Cardiolipin Biosynthesis CL(a-13:0/i-16:0/a-13:0/i-13:0)[rac] (SMP0567578)

Organism: Bos taurus
Category: Metabolite Pathway / Metabolic
Propagated by homology from SMP0439378

Reactions among these elements:
1. Dihydroxyacetone phosphate + NADH => Glycerol 3-phosphate + NAD; catalysed by Glycerol-3-phosphate dehydrogenase [NAD(+)], cytoplasmic (GPD1)
2. Anteisotridecanoyl-CoA + Glycerol 3-phosphate => Coenzyme A + LysoPA(a-13:0/0:0); catalysed by Glycerol-3-phosphate acyltransferase
3. LysoPA(a-13:0/0:0) + Isohexadecanoyl-CoA => PA(a-13:0/i-16:0) + Coenzyme A; catalysed by 1-Acyl-sn-glycerol-3-phosphate acyltransferase epsilon
4. Cytidine triphosphate + PA(a-13:0/i-16:0) => Pyrophosphate + CDP-DG(a-13:0/i-16:0); catalysed by Phosphatidate cytidylyltransferase 2
5. CDP-DG(a-13:0/i-16:0) + Glycerol 3-phosphate => PGP(a-13:0/i-16:0) + Cytidine monophosphate; catalysed by CDP-diacylglycerol--glycerol-3-phosphate 3-phosphatidyltransferase, mitochondrial

Proteins:
Glycerol-3-phosphate dehydrogenase [NAD(+)], cytoplasmic (GPD1, Q5EA88); Glycerol-3-phosphate dehydrogenase [NAD(+)], cytoplasmic (GPD1, Q2HJE6); Phosphatidate cytidylyltransferase 2 (CDS2, A0JNC1); CDP-diacylglycerol--glycerol-3-phosphate 3-phosphatidyltransferase, mitochondrial (PGS1, Q2KJ28); Glycerol-3-phosphate acyltransferase; 1-Acyl-sn-glycerol-3-phosphate acyltransferase epsilon; Phosphatidylglycerophosphatase and protein-tyrosine phosphatase 1; Cardiolipin synthase

Genes in the diagram:
GPAM, AGPAT4, PTPMT1, CRLS1

Metabolites:
Anteisotridecanoyl-CoA; CDP-DG(a-13:0/i-13:0); CDP-DG(a-13:0/i-16:0); Coenzyme A; Cytidine monophosphate; Cytidine triphosphate; Dihydroxyacetone phosphate; Glycerol 3-phosphate; Hydrogen Ion; Isohexadecanoyl-CoA; LysoPA(a-13:0/0:0); NAD; NADH; PA(a-13:0/i-16:0); PG(16:0/16:0); PGP(a-13:0/i-16:0); Phosphate; Pyrophosphate; Water

Summary:
Cardiolipin (CL) is an important component of the inner mitochondrial membrane where it constitutes about 20% of the total lipid composition. It is essential for the optimal function of numerous enzymes that are involved in mitochondrial energy metabolism (Wikipedia). Cardiolipin biosynthesis occurs mainly in the mitochondria, but there also exists an alternative synthesis route for CDP-diacylglycerol that takes place in the endoplasmic reticulum. This second route may supplement this pathway. All membrane-localized enzymes are coloured dark green in the image. First, dihydroxyacetone phosphate (or glycerone phosphate) from glycolysis is used by the cytosolic enzyme glycerol-3-phosphate dehydrogenase [NAD(+)] to synthesize sn-glycerol 3-phosphate. Second, the mitochondrial outer membrane enzyme glycerol-3-phosphate acyltransferase esterifies an acyl-group to the sn-1 position of sn-glycerol 3-phosphate to form 1-acyl-sn-glycerol 3-phosphate (lysophosphatidic acid or LPA). Third, the enzyme 1-acyl-sn-glycerol-3-phosphate acyltransferase converts LPA into phosphatidic acid (PA or 1,2-diacyl-sn-glycerol 3-phosphate) by esterifying an acyl-group to the sn-2 position of the glycerol backbone. PA is then transferred to the inner mitochondrial membrane to continue cardiolipin synthesis. Fourth, magnesium-dependent phosphatidate cytidylyltransferase catalyzes the conversion of PA into CDP-diacylglycerol. Fifth, CDP-diacylglycerol--glycerol-3-phosphate 3-phosphatidyltransferase synthesizes phosphatidylglycerophosphate (PGP). Sixth, phosphatidylglycerophosphatase and protein-tyrosine phosphatase dephosphorylates PGP to form phosphatidylglycerol (PG). Last, cardiolipin synthase catalyzes the synthesis of cardiolipin by transferring a phosphatidyl group from a second CDP-diacylglycerol to PG. It requires a divalent metal cation cofactor.

References:
PMID 16305752, PMID 16276094, PMID 19393038